2420313.3 (emmamglass/PATHGENN): Pentose and glucuronate interconversions
Organism: Enterococcus sp. FDAARGOS_553
17 reactions and 22 genes.
The model file names no subsystems; reactions are grouped by the subsystem or pathway that their identifiers have in BiGG, VMH, KEGG or MetaCyc, so a group may be only a fragment of its pathway.
Identifiers like ega:AL523_11670 are KEGG genes, often of other species, which seem to stand in for this genome's matching genes.

1. D-Altronate Hydro-Lyase (2-Dehydro-3-Deoxy-D-Gluconate-Forming), EC 4.2.1.7
   D-Altronate → 2-keto-3-deoxygluconate + H2O  (cytosol)
   Genes: ega:AL523_11670 or tmt:Tmath_0216 or pnp:IJ22_43740

2. 2-Dehydro-3-deoxy-D-gluconate:NAD+ 5-oxidoreductase, EC 1.1.1.125, 1.1.1.127
   NAD + 2-keto-3-deoxygluconate ⇌ 2,5-Diketo-3-deoxy-D-gluconate + NADH + H+  (cytosol)
   Genes: cpf:CPF_0396

3. 5-Dehydro-4-deoxy-D-glucuronate ketol-isomerase, EC 5.3.1.17
   5-Dehydro-4-deoxy-D-glucuronate ⇌ 2,5-Diketo-3-deoxy-D-gluconate  (cytosol)
   Genes: edu:LIU_00205

4. D-mannonate hydro-lyase, EC 4.2.1.8
   D-Mannonate → H2O + 2-keto-3-deoxygluconate  (cytosol)
   Genes: law:LACWKB8_0338 or ega:AL523_01445 or ega:AL523_01140

5. D-Altronate:NAD+ 3-oxidoreductase, EC 1.1.1.58
   NAD + D-Altronate ⇌ D-Tagaturonate + NADH + H+  (cytosol)
   Genes: sbu:SpiBuddy_3010 or ega:AL523_11675

6. D-Galacturonate aldose-ketose-isomerase, EC 5.3.1.12
   galacturonate ⇌ D-Tagaturonate  (cytosol)
   Genes: ecas:ECBG_02098

7. 2-Dehydro-3-Deoxy-D-Pentonate Glycolaldehyde-Lyase (Pyruvate-Forming), EC 4.1.2.28
   2-Dehydro-3-deoxy-D-xylonate ⇌ Glycolaldehyde + Pyruvate  (cytosol)
   Genes: lrs:PX52LOC_00995

8. ATP:D-ribulose 5-phosphotransferase, EC 2.7.1.16
   alpha-D-Ribulose + ATP ⇌ ADP + H+ + D-Ribulose5-phosphate  (cytosol)
   Genes: lpl:lp_3556

9. D-xylose:NADP+ 1-oxidoreductase, EC 1.1.1.179
   beta-D-Xylose + NADP ⇌ D-Xylonolactone + NADPH + H+  (cytosol)
   Genes: ppol:X809_04420

10. D-xylose aldose-ketose-isomerase, EC 5.3.1.5
   alpha-D-Xylose ⇌ D-Lyxulose  (cytosol)
   Genes: ega:AL523_01395

11. Xylulokinase, EC 2.7.1.17
   ATP + D-Lyxulose ⇌ ADP + H+ + D-Xylulose5-phosphate  (cytosol)
   Genes: ecas:ECBG_02605

12. L-ribulose-5-phosphate 4-epimerase, EC 5.1.3.4
   L-ribulose-5-phosphate ⇌ D-Xylulose5-phosphate  (cytosol)
   Genes: ecas:ECBG_01551

13. GALU, EC 2.7.7.9
   UTP + Glucose-1-phosphate ⇌ PPi + UDP-glucose  (cytosol)
   Genes: esg:EsVE80_08850 or ecas:ECBG_00671

14. L-Arabinose aldose-ketose-isomerase, EC 5.3.1.4
   alpha-L-Arabinose ⇌ L-Ribulose  (cytosol)
   Genes: ecas:ECBG_01552

15. ATP:L-ribulose 5-phosphotransferase, EC 2.7.1.16
   L-Ribulose + ATP ⇌ L-ribulose-5-phosphate + ADP + H+  (cytosol)
   Genes: lpl:lp_3556

16. Ribulose Phosphate 3 Epimerase, EC 5.-.-.-, 5.1.3.1, 5.1.3.22
   L-ribulose-5-phosphate ⇌ L-Xylulose 5-phosphate  (cytosol)
   Genes: ssil:SOLI23_06880 or src:M271_39285

17. D-glucuronate aldose-ketose-isomerase, EC 5.3.1.12
   beta-D-Glucuronic acid ⇌ D-Fructuronate  (cytosol)
   Genes: ecas:ECBG_02098